Transport reactions in Homo sapiens (part 15 of 19)
Subsystem of blankName (QuantitativeBiology/ai-hackathon-humangem), a genome-scale metabolic model of Homo sapiens. It holds 4157 reactions and 563 genes.

- H+ [extracellular] + Cystyl-Glutamyl-Tryptophan [extracellular] ⇌ H+ [cytosol] + Cystyl-Glutamyl-Tryptophan [cytosol]. Transport of CysGluTrp, Extracellular, encoded by SLC15A1 or SLC15A2.
- H+ [extracellular] + Cystyl-Leucyl-Threonine [extracellular] ⇌ H+ [cytosol] + Cystyl-Leucyl-Threonine [cytosol]. Transport of CysLeuThr, Extracellular, encoded by SLC15A1 or SLC15A2.
- H+ [extracellular] + Cystyl-Seryl-Methionine [extracellular] ⇌ H+ [cytosol] + Cystyl-Seryl-Methionine [cytosol]. Transport of CysSerMet, Extracellular, encoded by SLC15A1 or SLC15A2.
- H+ [extracellular] + Cystyl-Tyrosyl-Asparagine [extracellular] ⇌ H+ [cytosol] + Cystyl-Tyrosyl-Asparagine [cytosol]. Transport of CysTyrAsn, Extracellular, encoded by SLC15A1 or SLC15A2.
- H+ [extracellular] + Glutaminyl-Asparaginyl-Glutamine [extracellular] ⇌ H+ [cytosol] + Glutaminyl-Asparaginyl-Glutamine [cytosol]. Transport of GlnAsnGln, Extracellular, encoded by SLC15A1 or SLC15A2.
- H+ [extracellular] + Glutaminyl-Histidyl-Histidine [extracellular] ⇌ H+ [cytosol] + Glutaminyl-Histidyl-Histidine [cytosol]. Transport of GlnHisHis, Extracellular, encoded by SLC15A1 or SLC15A2.
- H+ [extracellular] + Glutaminyl-Histidyl-Lysine [extracellular] ⇌ H+ [cytosol] + Glutaminyl-Histidyl-Lysine [cytosol]. Transport of GlnHisLys, Extracellular, encoded by SLC15A1 or SLC15A2.
- H+ [extracellular] + Glutaminyl-Lysyl-Lysine [extracellular] ⇌ H+ [cytosol] + Glutaminyl-Lysyl-Lysine [cytosol]. Transport of GlnLysLys, Extracellular, encoded by SLC15A1 or SLC15A2.
- H+ [extracellular] + Glutaminyl-Lysyl-Tryptophan [extracellular] ⇌ H+ [cytosol] + Glutaminyl-Lysyl-Tryptophan [cytosol]. Transport of GlnLysTrp, Extracellular, encoded by SLC15A1 or SLC15A2.
- H+ [extracellular] + Glutaminyl-Prolyl-Glutamate [extracellular] ⇌ H+ [cytosol] + Glutaminyl-Prolyl-Glutamate [cytosol]. Transport of GlnProGlu, Extracellular, encoded by SLC15A1 or SLC15A2.
- H+ [extracellular] + Glutaminyl-Tryptophanyl-Glutamate [extracellular] ⇌ H+ [cytosol] + Glutaminyl-Tryptophanyl-Glutamate [cytosol]. Transport of GlnTrpGlu, Extracellular, encoded by SLC15A1 or SLC15A2.
- H+ [extracellular] + Glutaminyl-Tyrosyl-Leucine [extracellular] ⇌ H+ [cytosol] + Glutaminyl-Tyrosyl-Leucine [cytosol]. Transport of GlnTyrLeu, Extracellular, encoded by SLC15A1 or SLC15A2.
- H+ [extracellular] + Glutaminyl-Arginyl-Leucine [extracellular] ⇌ H+ [cytosol] + Glutaminyl-Arginyl-Leucine [cytosol]. Transport of GluArgLeu, Extracellular, encoded by SLC15A1 or SLC15A2.
- H+ [extracellular] + Glutaminyl-Asparaginyl-Leucine [extracellular] ⇌ H+ [cytosol] + Glutaminyl-Asparaginyl-Leucine [cytosol]. Transport of GluAsnLeu, Extracellular, encoded by SLC15A1 or SLC15A2.
- H+ [extracellular] + Glutamyl-Glutamate [extracellular] ⇌ H+ [cytosol] + Glutamyl-Glutamate [cytosol]. Transport of GluGlu, Extracellular, encoded by SLC15A1 or SLC15A2.
- H+ [extracellular] + Glutamyl-Isoleucyl-Lysine [extracellular] ⇌ H+ [cytosol] + Glutamyl-Isoleucyl-Lysine [cytosol]. Transport of GluIleLys, Extracellular, encoded by SLC15A1 or SLC15A2.
- H+ [extracellular] + Glutamyl-Leucine [extracellular] ⇌ H+ [cytosol] + Glutamyl-Leucine [cytosol]. Transport of GluLeu, Extracellular, encoded by SLC15A1 or SLC15A2.
- H+ [extracellular] + Glutamyl-Methionine [extracellular] ⇌ H+ [cytosol] + Glutamyl-Methionine [cytosol]. Transport of GluMet, Extracellular, encoded by SLC15A1 or SLC15A2.
- H+ [extracellular] + Glutamyl-Methioninyl-Histidine [extracellular] ⇌ H+ [cytosol] + Glutamyl-Methioninyl-Histidine [cytosol]. Transport of GluMetHis, Extracellular, encoded by SLC15A1 or SLC15A2.
- H+ [extracellular] + Glutamyl-Threonine [extracellular] ⇌ H+ [cytosol] + Glutamyl-Threonine [cytosol]. Transport of GluThr, Extracellular, encoded by SLC15A1 or SLC15A2.
- H+ [extracellular] + Glutamyl-Threonyl-Lysine [extracellular] ⇌ H+ [cytosol] + Glutamyl-Threonyl-Lysine [cytosol]. Transport of GluThrLys, Extracellular, encoded by SLC15A1 or SLC15A2.
- H+ [extracellular] + Glutamyl-Tryptophanyl-Alanine [extracellular] ⇌ H+ [cytosol] + Glutamyl-Tryptophanyl-Alanine [cytosol]. Transport of GluTrpAla, Extracellular, encoded by SLC15A1 or SLC15A2.
- H+ [extracellular] + Glycyl-Histidyl-Asparagine [extracellular] ⇌ H+ [cytosol] + Glycyl-Histidyl-Asparagine [cytosol]. Transport of GlyHisAsn, Extracellular, encoded by SLC15A1 or SLC15A2.
- H+ [extracellular] + Glycyl-Histidyl-Lysine [extracellular] ⇌ H+ [cytosol] + Glycyl-Histidyl-Lysine [cytosol]. Transport of GlyHisLys, Extracellular, encoded by SLC15A1 or SLC15A2.
- H+ [extracellular] + Glycyl-Lysyl-Cysteine [extracellular] ⇌ H+ [cytosol] + Glycyl-Lysyl-Cysteine [cytosol]. Transport of GlyLysCys, Extracellular, encoded by SLC15A1 or SLC15A2.
- H+ [extracellular] + Glycyl-Lysyl-Phenylalanine [extracellular] ⇌ H+ [cytosol] + Glycyl-Lysyl-Phenylalanine [cytosol]. Transport of GlyLysPhe, Extracellular, encoded by SLC15A1 or SLC15A2.
- H+ [extracellular] + Glycyl-Tyrosyl-Lysine [extracellular] ⇌ H+ [cytosol] + Glycyl-Tyrosyl-Lysine [cytosol]. Transport of GlyTyrLys, Extracellular, encoded by SLC15A1 or SLC15A2.
- H+ [extracellular] + Glycyl-Valyl-Histidine [extracellular] ⇌ H+ [cytosol] + Glycyl-Valyl-Histidine [cytosol]. Transport of GlyValHis, Extracellular, encoded by SLC15A1 or SLC15A2.
- H+ [extracellular] + Histidyl-Arginyl-Cysteine [extracellular] ⇌ H+ [cytosol] + Histidyl-Arginyl-Cysteine [cytosol]. Transport of HisArgCys, Extracellular, encoded by SLC15A1 or SLC15A2.
- H+ [extracellular] + Histidyl-Arginyl-Serine [extracellular] ⇌ H+ [cytosol] + Histidyl-Arginyl-Serine [cytosol]. Transport of HisArgSer, Extracellular, encoded by SLC15A1 or SLC15A2.
- H+ [extracellular] + Histidyl-Aspartate [extracellular] ⇌ H+ [cytosol] + Histidyl-Aspartate [cytosol]. Transport of HisAsp, Extracellular, encoded by SLC15A1 or SLC15A2.
- H+ [extracellular] + Histidyl-Cystyl-Cysteine [extracellular] ⇌ H+ [cytosol] + Histidyl-Cystyl-Cysteine [cytosol]. Transport of HisCysCys, Extracellular, encoded by SLC15A1 or SLC15A2.
- H+ [extracellular] + Histidyl-Glutaminyl-Alanine [extracellular] ⇌ H+ [cytosol] + Histidyl-Glutaminyl-Alanine [cytosol]. Transport of HisGlnAla, Extracellular, encoded by SLC15A1 or SLC15A2.
- H+ [extracellular] + Histidyl-Glutamate [extracellular] ⇌ H+ [cytosol] + Histidyl-Glutamate [cytosol]. Transport of HisGlu, Extracellular, encoded by SLC15A1 or SLC15A2.
- H+ [extracellular] + Histidyl-Glutamyl-Glutamine [extracellular] ⇌ H+ [cytosol] + Histidyl-Glutamyl-Glutamine [cytosol]. Transport of HisGluGln, Extracellular, encoded by SLC15A1 or SLC15A2.
- H+ [extracellular] + Histidyl-Lysyl-Lysine [extracellular] ⇌ H+ [cytosol] + Histidyl-Lysyl-Lysine [cytosol]. Transport of HisGlyLys, Extracellular, encoded by SLC15A1 or SLC15A2.
- H+ [extracellular] + Histidyl-Histidyl-Lysine [extracellular] ⇌ H+ [cytosol] + Histidyl-Histidyl-Lysine [cytosol]. Transport of HisHisLys, Extracellular, encoded by SLC15A1 or SLC15A2.
- H+ [extracellular] + Histidyl-Lysyl-Alanine [extracellular] ⇌ H+ [cytosol] + Histidyl-Lysyl-Alanine [cytosol]. Transport of HisLysAla, Extracellular, encoded by SLC15A1 or SLC15A2.
- H+ [extracellular] + Histidyl-Lysyl-Glutamate [extracellular] ⇌ H+ [cytosol] + Histidyl-Lysyl-Glutamate [cytosol]. Transport of HisLysGlu, Extracellular, encoded by SLC15A1 or SLC15A2.
- H+ [extracellular] + Histidyl-Lysyl-Isoleucine [extracellular] ⇌ H+ [cytosol] + Histidyl-Lysyl-Isoleucine [cytosol]. Transport of HisLysIle, Extracellular, encoded by SLC15A1 or SLC15A2.
- H+ [extracellular] + Histidyl-Lysyl-Threonine [extracellular] ⇌ H+ [cytosol] + Histidyl-Lysyl-Threonine [cytosol]. Transport of HisLysThr, Extracellular, encoded by SLC15A1 or SLC15A2.
- H+ [extracellular] + Histidyl-Lysyl-Valine [extracellular] ⇌ H+ [cytosol] + Histidyl-Lysyl-Valine [cytosol]. Transport of HisLysVal, Extracellular, encoded by SLC15A1 or SLC15A2.
- H+ [extracellular] + Histidyl-Methionine [extracellular] ⇌ H+ [cytosol] + Histidyl-Methionine [cytosol]. Transport of HisMet, Extracellular, encoded by SLC15A1 or SLC15A2.
- H+ [extracellular] + Histidyl-Methionyl-Glutamine [extracellular] ⇌ H+ [cytosol] + Histidyl-Methionyl-Glutamine [cytosol]. Transport of HisMetGln, Extracellular, encoded by SLC15A1 or SLC15A2.
- H+ [extracellular] + Histidyl-Phenylalanyl-Arginine [extracellular] ⇌ H+ [cytosol] + Histidyl-Phenylalanyl-Arginine [cytosol]. Transport of HisPheArg, Extracellular, encoded by SLC15A1 or SLC15A2.
- H+ [extracellular] + Histidyl-Prolyl-Lysine [extracellular] ⇌ H+ [cytosol] + Histidyl-Prolyl-Lysine [cytosol]. Transport of HisProLys, Extracellular, encoded by SLC15A1 or SLC15A2.
- H+ [extracellular] + Histidyl-Tryptophanyl-Histidine [extracellular] ⇌ H+ [cytosol] + Histidyl-Tryptophanyl-Histidine [cytosol]. Transport of HisTrpHis, Extracellular, encoded by SLC15A1 or SLC15A2.
- H+ [extracellular] + Isoleucyl-Arginyl-Isoleucine [extracellular] ⇌ H+ [cytosol] + Isoleucyl-Arginyl-Isoleucine [cytosol]. Transport of IleArgIle, Extracellular, encoded by SLC15A1 or SLC15A2.
- H+ [extracellular] + Isoleucyl-Asparaginyl-Histidine [extracellular] ⇌ H+ [cytosol] + Isoleucyl-Asparaginyl-Histidine [cytosol]. Transport of IleAsnHis, Extracellular, encoded by SLC15A1 or SLC15A2.
- H+ [extracellular] + Isolecyl-Aspartate [extracellular] ⇌ H+ [cytosol] + Isolecyl-Aspartate [cytosol]. Transport of IleAsp, Extracellular, encoded by SLC15A1 or SLC15A2.
- H+ [extracellular] + Isolecyl-Glutaminyl-Glutamate [extracellular] ⇌ H+ [cytosol] + Isolecyl-Glutaminyl-Glutamate [cytosol]. Transport of IleGlnGlu, Extracellular, encoded by SLC15A1 or SLC15A2.
- H+ [extracellular] + Isolecyl-Glycyl-Arginine [extracellular] ⇌ H+ [cytosol] + Isolecyl-Glycyl-Arginine [cytosol]. Transport of IleGlyArg, Extracellular, encoded by SLC15A1 or SLC15A2.
- H+ [extracellular] + Isolecyl-Prolyl-Lysine [extracellular] ⇌ H+ [cytosol] + Isolecyl-Prolyl-Lysine [cytosol]. Transport of IleProLys, Extracellular, encoded by SLC15A1 or SLC15A2.
- H+ [extracellular] + Isolecyl-Seryl-Arginine [extracellular] ⇌ H+ [cytosol] + Isolecyl-Seryl-Arginine [cytosol]. Transport of IleSerArg, Extracellular, encoded by SLC15A1 or SLC15A2.
- H+ [extracellular] + Isolecyl-Tryptophanyl-Tyrosine [extracellular] ⇌ H+ [cytosol] + Isolecyl-Tryptophanyl-Tyrosine [cytosol]. Transport of IleTrpTyr, Extracellular, encoded by SLC15A1 or SLC15A2.
- H+ [extracellular] + Leucyl-Alanyl-Arginine [extracellular] ⇌ H+ [cytosol] + Leucyl-Alanyl-Arginine [cytosol]. Transport of LeuAlaArg, Extracellular, encoded by SLC15A1 or SLC15A2.
- H+ [extracellular] + Leucyl-Asparaginyl-Aspartate [extracellular] ⇌ H+ [cytosol] + Leucyl-Asparaginyl-Aspartate [cytosol]. Transport of LeuAsnAsp, Extracellular, encoded by SLC15A1 or SLC15A2.
- H+ [extracellular] + Leucyl-Aspartyl-Lysine [extracellular] ⇌ H+ [cytosol] + Leucyl-Aspartyl-Lysine [cytosol]. Transport of LeuAspLys, Extracellular, encoded by SLC15A1 or SLC15A2.
- H+ [extracellular] + Leucyl-Leucyl-Tryptophan [extracellular] ⇌ H+ [cytosol] + Leucyl-Leucyl-Tryptophan [cytosol]. Transport of LeuLeuTrp, Extracellular, encoded by SLC15A1 or SLC15A2.
- H+ [extracellular] + Leucyl-Proline [extracellular] ⇌ H+ [cytosol] + Leucyl-Proline [cytosol]. Transport of LeuPro, Extracellular, encoded by SLC15A1 or SLC15A2.
- H+ [extracellular] + Leucyl-Prolyl-Arginine [extracellular] ⇌ H+ [cytosol] + Leucyl-Prolyl-Arginine [cytosol]. Transport of LeuProArg, Extracellular, encoded by SLC15A1 or SLC15A2.
- H+ [extracellular] + Leucyl-Seryl-Tryptophan [extracellular] ⇌ H+ [cytosol] + Leucyl-Seryl-Tryptophan [cytosol]. Transport of LeuSerTrp, Extracellular, encoded by SLC15A1 or SLC15A2.
- H+ [extracellular] + Leucyl-Tryptophan [extracellular] ⇌ H+ [cytosol] + Leucyl-Tryptophan [cytosol]. Transport of LeuTrp, Extracellular, encoded by SLC15A1 or SLC15A2.
- H+ [extracellular] + Leucyl-Tryptophanyl-Arginine [extracellular] ⇌ H+ [cytosol] + Leucyl-Tryptophanyl-Arginine [cytosol]. Transport of LeuTrpArg, Extracellular, encoded by SLC15A1 or SLC15A2.
- H+ [extracellular] + Leucyl-Tyrosyl-Tyrosine [extracellular] ⇌ H+ [cytosol] + Leucyl-Tyrosyl-Tyrosine [cytosol]. Transport of Leutyrtyr, Extracellular, encoded by SLC15A1 or SLC15A2.
- H+ [extracellular] + Leucyl-Valine [extracellular] ⇌ H+ [cytosol] + Leucyl-Valine [cytosol]. Transport of LeuVal, Extracellular, encoded by SLC15A1 or SLC15A2.
- H+ [extracellular] + Lysyl-Arginyl-Leucine [extracellular] ⇌ H+ [cytosol] + Lysyl-Arginyl-Leucine [cytosol]. Transport of LysArgLeu, Extracellular, encoded by SLC15A1 or SLC15A2.
- H+ [extracellular] + Lysyl-Cysteinyl-Histidine [extracellular] ⇌ H+ [cytosol] + Lysyl-Cysteinyl-Histidine [cytosol]. Transport of LysCysHis, Extracellular, encoded by SLC15A1 or SLC15A2.
- H+ [extracellular] + Lysyl-Glutaminyl-Phenylalanine [extracellular] ⇌ H+ [cytosol] + Lysyl-Glutaminyl-Phenylalanine [cytosol]. Transport of LysGlnPhe, Extracellular, encoded by SLC15A1 or SLC15A2.
- H+ [extracellular] + Lysyl-Glutamyl-Glutamate [extracellular] ⇌ H+ [cytosol] + Lysyl-Glutamyl-Glutamate [cytosol]. Transport of LysGluGlu, Extracellular, encoded by SLC15A1 or SLC15A2.
- H+ [extracellular] + Lysyl-Lysyl-Lysine [extracellular] ⇌ H+ [cytosol] + Lysyl-Lysyl-Lysine [cytosol]. Transport of LysLysLys, Extracellular, encoded by SLC15A1 or SLC15A2.
- H+ [extracellular] + Lysyl-Phenylalanyl-Isoleucine [extracellular] ⇌ H+ [cytosol] + Lysyl-Phenylalanyl-Isoleucine [cytosol]. Transport of LysPheIle, Extracellular, encoded by SLC15A1 or SLC15A2.
- H+ [extracellular] + Lysyl-Tryptophanyl-Arginine [extracellular] ⇌ H+ [cytosol] + Lysyl-Tryptophanyl-Arginine [cytosol]. Transport of LysTrpArg, Extracellular, encoded by SLC15A1 or SLC15A2.
- H+ [extracellular] + Lysyl-Tyrosyl-Isoleucine [extracellular] ⇌ H+ [cytosol] + Lysyl-Tyrosyl-Isoleucine [cytosol]. Transport of LysTyrIle, Extracellular, encoded by SLC15A1 or SLC15A2.
- H+ [extracellular] + Lysyl-Valyl-Phenylalanine [extracellular] ⇌ H+ [cytosol] + Lysyl-Valyl-Phenylalanine [cytosol]. Transport of LysValPhe, Extracellular, encoded by SLC15A1 or SLC15A2.
- H+ [extracellular] + Lysyl-Valyl-Tryptophan [extracellular] ⇌ H+ [cytosol] + Lysyl-Valyl-Tryptophan [cytosol]. Transport of LysValTrp, Extracellular, encoded by SLC15A1 or SLC15A2.
- H+ [extracellular] + Methionyl-Arginyl-Leucine [extracellular] ⇌ H+ [cytosol] + Methionyl-Arginyl-Leucine [cytosol]. Transport of MetArgLeu, Extracellular, encoded by SLC15A1 or SLC15A2.
- H+ [extracellular] + Methionyl-Asparaginyl-Tyrosine [extracellular] ⇌ H+ [cytosol] + Methionyl-Asparaginyl-Tyrosine [cytosol]. Transport of MetAsnTyr, Extracellular, encoded by SLC15A1 or SLC15A2.
- H+ [extracellular] + Methionyl-Glutaminyl-Tyrosine [extracellular] ⇌ H+ [cytosol] + Methionyl-Glutaminyl-Tyrosine [cytosol]. Transport of MetGlnTyr, Extracellular, encoded by SLC15A1 or SLC15A2.
- H+ [extracellular] + Methionyl-Glycyl-Arginine [extracellular] ⇌ H+ [cytosol] + Methionyl-Glycyl-Arginine [cytosol]. Transport of MetGlyArg, Extracellular, encoded by SLC15A1 or SLC15A2.
- H+ [extracellular] + Methionyl-Histidyl-Lysine [extracellular] ⇌ H+ [cytosol] + Methionyl-Histidyl-Lysine [cytosol]. Transport of MetHisLys, Extracellular, encoded by SLC15A1 or SLC15A2.
- H+ [extracellular] + Methionyl-Methionyl-Isoleucine [extracellular] ⇌ H+ [cytosol] + Methionyl-Methionyl-Isoleucine [cytosol]. Transport of MetMetIle, Extracellular, encoded by SLC15A1 or SLC15A2.
- H+ [extracellular] + Methionyl-Phenylalanyl-Arginine [extracellular] ⇌ H+ [cytosol] + Methionyl-Phenylalanyl-Arginine [cytosol]. Transport of MetPheArg, Extracellular, encoded by SLC15A1 or SLC15A2.
- H+ [extracellular] + Methionyl-Tryptophanyl-Phenylalanine [extracellular] ⇌ H+ [cytosol] + Methionyl-Tryptophanyl-Phenylalanine [cytosol]. Transport of MetTrpPhe, Extracellular, encoded by SLC15A1 or SLC15A2.
- H+ [extracellular] + Phenylalanyl-Asparaginyl-Methionine [extracellular] ⇌ H+ [cytosol] + Phenylalanyl-Asparaginyl-Methionine [cytosol]. Transport of PheAsnMet, Extracellular, encoded by SLC15A1 or SLC15A2.
- H+ [extracellular] + Phenylalanyl-Aspartate [extracellular] ⇌ H+ [cytosol] + Phenylalanyl-Aspartate [cytosol]. Transport of PheAsp, Extracellular, encoded by SLC15A1 or SLC15A2.
- H+ [extracellular] + Phenylalanyl-Glutaminyl-Phenylalanine [extracellular] ⇌ H+ [cytosol] + Phenylalanyl-Glutaminyl-Phenylalanine [cytosol]. Transport of PheGlnPhe, Extracellular, encoded by SLC15A1 or SLC15A2.
- H+ [extracellular] + Phenylalanyl-Leucine [extracellular] ⇌ H+ [cytosol] + Phenylalanyl-Leucine [cytosol]. Transport of PheLeu, Extracellular, encoded by SLC15A1 or SLC15A2.
- H+ [extracellular] + Phenylalanyl-Leucyl-Aspartate [extracellular] ⇌ H+ [cytosol] + Phenylalanyl-Leucyl-Aspartate [cytosol]. Transport of PheLeuAsp, Extracellular, encoded by SLC15A1 or SLC15A2.
- H+ [extracellular] + Phenylalanyl-Leucyl-Histidine [extracellular] ⇌ H+ [cytosol] + Phenylalanyl-Leucyl-Histidine [cytosol]. Transport of PheLeuHis, Extracellular, encoded by SLC15A1 or SLC15A2.
- H+ [extracellular] + Phenylalanyl-Lysyl-Alanine [extracellular] ⇌ H+ [cytosol] + Phenylalanyl-Lysyl-Alanine [cytosol]. Transport of PheLysAla, Extracellular, encoded by SLC15A1 or SLC15A2.
- H+ [extracellular] + Phenylalanyl-Lysyl-Proline [extracellular] ⇌ H+ [cytosol] + Phenylalanyl-Lysyl-Proline [cytosol]. Transport of PheLysPro, Extracellular, encoded by SLC15A1 or SLC15A2.
- H+ [extracellular] + Phenylalanyl-Phenylalanine [extracellular] ⇌ H+ [cytosol] + Phenylalanyl-Phenylalanine [cytosol]. Transport of PhePhe, Extracellular, encoded by SLC15A1 or SLC15A2.
- H+ [extracellular] + Phenylalanyl-Phenylalaninyl-Asparagine [extracellular] ⇌ H+ [cytosol] + Phenylalanyl-Phenylalaninyl-Asparagine [cytosol]. Transport of PhePheAsn, Extracellular, encoded by SLC15A1 or SLC15A2.
- H+ [extracellular] + Phenylalanyl-Phenylalaninyl-Threonine [extracellular] ⇌ H+ [cytosol] + Phenylalanyl-Phenylalaninyl-Threonine [cytosol]. Transport of PhePheThr, Extracellular, encoded by SLC15A1 or SLC15A2.
- H+ [extracellular] + Phenylalanyl-Prolyl-Arginine [extracellular] ⇌ H+ [cytosol] + Phenylalanyl-Prolyl-Arginine [cytosol]. Transport of PheProArg, Extracellular, encoded by SLC15A1 or SLC15A2.
- H+ [extracellular] + Phenylalanyl-Seryl-Tryptophan [extracellular] ⇌ H+ [cytosol] + Phenylalanyl-Seryl-Tryptophan [cytosol]. Transport of PheSerTrp, Extracellular, encoded by SLC15A1 or SLC15A2.
- H+ [extracellular] + Phenylalanyl-Threonyl-Lysine [extracellular] ⇌ H+ [cytosol] + Phenylalanyl-Threonyl-Lysine [cytosol]. Transport of PheThrLys, Extracellular, encoded by SLC15A1 or SLC15A2.
- H+ [extracellular] + Phenylalanyl-Tryptophanyl-Leucine [extracellular] ⇌ H+ [cytosol] + Phenylalanyl-Tryptophanyl-Leucine [cytosol]. Transport of PheTrpLeu, Extracellular, encoded by SLC15A1 or SLC15A2.
- H+ [extracellular] + Phenylalanyl-Tyrosine [extracellular] ⇌ H+ [cytosol] + Phenylalanyl-Tyrosine [cytosol]. Transport of Phetyr, Extracellular, encoded by SLC15A1 or SLC15A2.
- H+ [extracellular] + Phenylalanyl-Tyrosinyl-Glutamine [extracellular] ⇌ H+ [cytosol] + Phenylalanyl-Tyrosinyl-Glutamine [cytosol]. Transport of PheTyrGln, Extracellular, encoded by SLC15A1 or SLC15A2.
- H+ [extracellular] + Phenylalanyl-Tyrosinyl-Lysine [extracellular] ⇌ H+ [cytosol] + Phenylalanyl-Tyrosinyl-Lysine [cytosol]. Transport of PheTyrLys, Extracellular, encoded by SLC15A1 or SLC15A2.
- H+ [extracellular] + Prolyl-Arginyl-Aspartate [extracellular] ⇌ H+ [cytosol] + Prolyl-Arginyl-Aspartate [cytosol]. Transport of ProArgAsp, Extracellular, encoded by SLC15A1 or SLC15A2.
- H+ [extracellular] + Prolyl-Arginyl-Cysteine [extracellular] ⇌ H+ [cytosol] + Prolyl-Arginyl-Cysteine [cytosol]. Transport of ProArgCys, Extracellular, encoded by SLC15A1 or SLC15A2.
- H+ [extracellular] + Prolyl-Asparaginyl-Cysteine [extracellular] ⇌ H+ [cytosol] + Prolyl-Asparaginyl-Cysteine [cytosol]. Transport of ProAsnCys, Extracellular, encoded by SLC15A1 or SLC15A2.
- H+ [extracellular] + Prolyl-Cysteine [extracellular] ⇌ H+ [cytosol] + Prolyl-Cysteine [cytosol]. Transport of ProCys, Extracellular, encoded by SLC15A1 or SLC15A2.
- H+ [extracellular] + Prolyl-Glutaminyl-Proline [extracellular] ⇌ H+ [cytosol] + Prolyl-Glutaminyl-Proline [cytosol]. Transport of ProGlnPro, Extracellular, encoded by SLC15A1 or SLC15A2.
- H+ [extracellular] + Prolyl-Glutamatsyl-Lysine [extracellular] ⇌ H+ [cytosol] + Prolyl-Glutamatsyl-Lysine [cytosol]. Transport of ProGluLys, Extracellular, encoded by SLC15A1 or SLC15A2.
- H+ [extracellular] + Prolyl-Histidine [extracellular] ⇌ H+ [cytosol] + Prolyl-Histidine [cytosol]. Transport of ProHis, Extracellular, encoded by SLC15A1 or SLC15A2.
- H+ [extracellular] + Prolyl-Histidyl-Tyrosine [extracellular] ⇌ H+ [cytosol] + Prolyl-Histidyl-Tyrosine [cytosol]. Transport of ProHisTyr, Extracellular, encoded by SLC15A1 or SLC15A2.
- H+ [extracellular] + Prolyl-Leucyl-Arginine [extracellular] ⇌ H+ [cytosol] + Prolyl-Leucyl-Arginine [cytosol]. Transport of ProLeuArg, Extracellular, encoded by SLC15A1 or SLC15A2.
- H+ [extracellular] + Prolyl-Lysyl-Proline [extracellular] ⇌ H+ [cytosol] + Prolyl-Lysyl-Proline [cytosol]. Transport of ProLysPro, Extracellular, encoded by SLC15A1 or SLC15A2.
- H+ [extracellular] + Prolyl-Phenylalanine [extracellular] ⇌ H+ [cytosol] + Prolyl-Phenylalanine [cytosol]. Transport of ProPhe, Extracellular, encoded by SLC15A1 or SLC15A2.
- H+ [extracellular] + Prolyl-Prolyl-Arginine [extracellular] ⇌ H+ [cytosol] + Prolyl-Prolyl-Arginine [cytosol]. Transport of ProProArg, Extracellular, encoded by SLC15A1 or SLC15A2.
- H+ [extracellular] + Prolyl-Prolyl-Proline [extracellular] ⇌ H+ [cytosol] + Prolyl-Prolyl-Proline [cytosol]. Transport of ProProPro, Extracellular, encoded by SLC15A1 or SLC15A2.
- H+ [extracellular] + Prolyl-Tryptophanyl-Lysine [extracellular] ⇌ H+ [cytosol] + Prolyl-Tryptophanyl-Lysine [cytosol]. Transport of ProTrpLys, Extracellular, encoded by SLC15A1 or SLC15A2.
- H+ [extracellular] + Prolyl-Tryptophanyl-Threonine [extracellular] ⇌ H+ [cytosol] + Prolyl-Tryptophanyl-Threonine [cytosol]. Transport of ProTrpThr, Extracellular, encoded by SLC15A1 or SLC15A2.
- H+ [extracellular] + Prolyl-Valyl-Glutamine [extracellular] ⇌ H+ [cytosol] + Prolyl-Valyl-Glutamine [cytosol]. Transport of ProValGln, Extracellular, encoded by SLC15A1 or SLC15A2.
- H+ [extracellular] + Seryl-Arginyl-Alanine [extracellular] ⇌ H+ [cytosol] + Seryl-Arginyl-Alanine [cytosol]. Transport of SerArgAla, Extracellular, encoded by SLC15A1 or SLC15A2.
- H+ [extracellular] + Seryl-Arginyl-Tryptophan [extracellular] ⇌ H+ [cytosol] + Seryl-Arginyl-Tryptophan [cytosol]. Transport of SerArgTrp, Extracellular, encoded by SLC15A1 or SLC15A2.
- H+ [extracellular] + Seryl-Cysteinyl-Arginine [extracellular] ⇌ H+ [cytosol] + Seryl-Cysteinyl-Arginine [cytosol]. Transport of SerCysArg, Extracellular, encoded by SLC15A1 or SLC15A2.
- H+ [extracellular] + Seryl-Glycyl-Glutamate [extracellular] ⇌ H+ [cytosol] + Seryl-Glycyl-Glutamate [cytosol]. Transport of SerGlyGlu, Extracellular, encoded by SLC15A1 or SLC15A2.
- H+ [extracellular] + Seryl-Lysyl-Histidine [extracellular] ⇌ H+ [cytosol] + Seryl-Lysyl-Histidine [cytosol]. Transport of SerLysHis, Extracellular, encoded by SLC15A1 or SLC15A2.
- H+ [extracellular] + Seryl-Phenylalanyl-Lysine [extracellular] ⇌ H+ [cytosol] + Seryl-Phenylalanyl-Lysine [cytosol]. Transport of SerPheLys, Extracellular, encoded by SLC15A1 or SLC15A2.
- H+ [extracellular] + Seryl-Tryptophanyl-Histidine [extracellular] ⇌ H+ [cytosol] + Seryl-Tryptophanyl-Histidine [cytosol]. Transport of SerTrpHis, Extracellular, encoded by SLC15A1 or SLC15A2.
- H+ [extracellular] + Threonyl-Arginyl-Tyrosine [extracellular] ⇌ H+ [cytosol] + Threonyl-Arginyl-Tyrosine [cytosol]. Transport of ThrArgTyr, Extracellular, encoded by SLC15A1 or SLC15A2.
- H+ [extracellular] + Threonyl-Asparaginyl-Tyrosine [extracellular] ⇌ H+ [cytosol] + Threonyl-Asparaginyl-Tyrosine [cytosol]. Transport of ThrAsnTyr, Extracellular, encoded by SLC15A1 or SLC15A2.
- H+ [extracellular] + Threonyl-Glutaminyl-Glutamate [extracellular] ⇌ H+ [cytosol] + Threonyl-Glutaminyl-Glutamate [cytosol]. Transport of ThrGlnGlu, Extracellular, encoded by SLC15A1 or SLC15A2.
- H+ [extracellular] + Threonyl-Glutaminyl-Tyrosine [extracellular] ⇌ H+ [cytosol] + Threonyl-Glutaminyl-Tyrosine [cytosol]. Transport of ThrGlnTyr, Extracellular, encoded by SLC15A1 or SLC15A2.
- H+ [extracellular] + Threonyl-Histidinyl-Histidine [extracellular] ⇌ H+ [cytosol] + Threonyl-Histidinyl-Histidine [cytosol]. Transport of ThrHisHis, Extracellular, encoded by SLC15A1 or SLC15A2.
- H+ [extracellular] + Threonyl-Isoleucyl-Arginine [extracellular] ⇌ H+ [cytosol] + Threonyl-Isoleucyl-Arginine [cytosol]. Transport of ThrIleArg, Extracellular, encoded by SLC15A1 or SLC15A2.
- H+ [extracellular] + Threonyl-Methionyl-Arginine [extracellular] ⇌ H+ [cytosol] + Threonyl-Methionyl-Arginine [cytosol]. Transport of ThrMetArg, Extracellular, encoded by SLC15A1 or SLC15A2.
- H+ [extracellular] + Threonyl-Phenylalanyl-Arginine [extracellular] ⇌ H+ [cytosol] + Threonyl-Phenylalanyl-Arginine [cytosol]. Transport of ThrPheArg, Extracellular, encoded by SLC15A1 or SLC15A2.
- H+ [extracellular] + Threonyl-Seryl-Arginine [extracellular] ⇌ H+ [cytosol] + Threonyl-Seryl-Arginine [cytosol]. Transport of ThrSerArg, Extracellular, encoded by SLC15A1 or SLC15A2.
- H+ [extracellular] + Threonyl-Threonyl-Arginine [extracellular] ⇌ H+ [cytosol] + Threonyl-Threonyl-Arginine [cytosol]. Transport of ThrThrArg, Extracellular, encoded by SLC15A1 or SLC15A2.
- H+ [extracellular] + Threonyl-Tyrosyl-Methionine [extracellular] ⇌ H+ [cytosol] + Threonyl-Tyrosyl-Methionine [cytosol]. Transport of ThrTyrMet, Extracellular, encoded by SLC15A1 or SLC15A2.
- H+ [extracellular] + Tryptophanyl-Alanyl-Proline [extracellular] ⇌ H+ [cytosol] + Tryptophanyl-Alanyl-Proline [cytosol]. Transport of TrpAlaPro, Extracellular, encoded by SLC15A1 or SLC15A2.
- H+ [extracellular] + Tryptophanyl-Arginyl-Alanine [extracellular] ⇌ H+ [cytosol] + Tryptophanyl-Arginyl-Alanine [cytosol]. Transport of TrpArgAla, Extracellular, encoded by SLC15A1 or SLC15A2.
- H+ [extracellular] + Tryptophanyl-Aspartyl-Aspartate [extracellular] ⇌ H+ [cytosol] + Tryptophanyl-Aspartyl-Aspartate [cytosol]. Transport of TrpAspAsp, Extracellular, encoded by SLC15A1 or SLC15A2.
- H+ [extracellular] + Tryptophanyl-Glutaminyl-Glutamine [extracellular] ⇌ H+ [cytosol] + Tryptophanyl-Glutaminyl-Glutamine [cytosol]. Transport of TrpGlnGln, Extracellular, encoded by SLC15A1 or SLC15A2.
- H+ [extracellular] + Tryptophanyl-Glutamyl-Glycine [extracellular] ⇌ H+ [cytosol] + Tryptophanyl-Glutamyl-Glycine [cytosol]. Transport of TrpGluGly, Extracellular, encoded by SLC15A1 or SLC15A2.
- H+ [extracellular] + Tryptophanyl-Glutamyl-Leucine [extracellular] ⇌ H+ [cytosol] + Tryptophanyl-Glutamyl-Leucine [cytosol]. Transport of TrpGluLeu, Extracellular, encoded by SLC15A1 or SLC15A2.
- H+ [extracellular] + Tryptophanyl-Glutamyl-Proline [extracellular] ⇌ H+ [cytosol] + Tryptophanyl-Glutamyl-Proline [cytosol]. Transport of TrpGluPro, Extracellular, encoded by SLC15A1 or SLC15A2.
- H+ [extracellular] + Tryptophanyl-Glutamyl-Tyrosine [extracellular] ⇌ H+ [cytosol] + Tryptophanyl-Glutamyl-Tyrosine [cytosol]. Transport of TrpGluTyr, Extracellular, encoded by SLC15A1 or SLC15A2.
- H+ [extracellular] + Tryptophanyl-Glycyl-Leucine [extracellular] ⇌ H+ [cytosol] + Tryptophanyl-Glycyl-Leucine [cytosol]. Transport of TrpGlyLeu, Extracellular, encoded by SLC15A1 or SLC15A2.
- H+ [extracellular] + Tryptophanyl-Glycyl-Phenylalanine [extracellular] ⇌ H+ [cytosol] + Tryptophanyl-Glycyl-Phenylalanine [cytosol]. Transport of TrpGlyPhe, Extracellular, encoded by SLC15A1 or SLC15A2.
- H+ [extracellular] + Tryptophanyl-Glycyl-Valine [extracellular] ⇌ H+ [cytosol] + Tryptophanyl-Glycyl-Valine [cytosol]. Transport of TrpGlyVal, Extracellular, encoded by SLC15A1 or SLC15A2.
- H+ [extracellular] + Tryptophanyl-Histidyl-Methionine [extracellular] ⇌ H+ [cytosol] + Tryptophanyl-Histidyl-Methionine [cytosol]. Transport of TrpHisMet, Extracellular, encoded by SLC15A1 or SLC15A2.
- H+ [extracellular] + Tryptophanyl-Isoleucyl-Lysine [extracellular] ⇌ H+ [cytosol] + Tryptophanyl-Isoleucyl-Lysine [cytosol]. Transport of TrpIleLys, Extracellular, encoded by SLC15A1 or SLC15A2.
- H+ [extracellular] + Tryptophanyl-Isoleucyl-Tryptophan [extracellular] ⇌ H+ [cytosol] + Tryptophanyl-Isoleucyl-Tryptophan [cytosol]. Transport of TrpIleTrp, Extracellular, encoded by SLC15A1 or SLC15A2.
- H+ [extracellular] + Tryptophanyl-Leucyl-Valine [extracellular] ⇌ H+ [cytosol] + Tryptophanyl-Leucyl-Valine [cytosol]. Transport of TrpLeuVal, Extracellular, encoded by SLC15A1 or SLC15A2.
- H+ [extracellular] + Tryptophanyl-Lysine [extracellular] ⇌ H+ [cytosol] + Tryptophanyl-Lysine [cytosol]. Transport of TrpLys, Extracellular, encoded by SLC15A1 or SLC15A2.
- H+ [extracellular] + Tryptophanyl-Methionyl-Arginine [extracellular] ⇌ H+ [cytosol] + Tryptophanyl-Methionyl-Arginine [cytosol]. Transport of TrpMetArg, Extracellular, encoded by SLC15A1 or SLC15A2.
- H+ [extracellular] + Tryptophanyl-Methionyl-Valine [extracellular] ⇌ H+ [cytosol] + Tryptophanyl-Methionyl-Valine [cytosol]. Transport of TrpMetVal, Extracellular, encoded by SLC15A1 or SLC15A2.
- H+ [extracellular] + Tryptophanyl-Phenylalanine [extracellular] ⇌ H+ [cytosol] + Tryptophanyl-Phenylalanine [cytosol]. Transport of TrpPhe, Extracellular, encoded by SLC15A1 or SLC15A2.
- H+ [extracellular] + Tryptophanyl-Prolyl-Glycine [extracellular] ⇌ H+ [cytosol] + Tryptophanyl-Prolyl-Glycine [cytosol]. Transport of TrpProGly, Extracellular, encoded by SLC15A1 or SLC15A2.
- H+ [extracellular] + Tryptophanyl-Prolyl-Leucine [extracellular] ⇌ H+ [cytosol] + Tryptophanyl-Prolyl-Leucine [cytosol]. Transport of TrpProLeu, Extracellular, encoded by SLC15A1 or SLC15A2.
- H+ [extracellular] + Tryptophanyl-Prolyl-Valine [extracellular] ⇌ H+ [cytosol] + Tryptophanyl-Prolyl-Valine [cytosol]. Transport of TrpProVal, Extracellular, encoded by SLC15A1 or SLC15A2.
- H+ [extracellular] + Tryptophanyl-Seryl-Tyrosine [extracellular] ⇌ H+ [cytosol] + Tryptophanyl-Seryl-Tyrosine [cytosol]. Transport of TrpSerTyr, Extracellular, encoded by SLC15A1 or SLC15A2.
- H+ [extracellular] + Tryptophanyl-Threonyl-Glutamate [extracellular] ⇌ H+ [cytosol] + Tryptophanyl-Threonyl-Glutamate [cytosol]. Transport of TrpThrGlu, Extracellular, encoded by SLC15A1 or SLC15A2.
- H+ [extracellular] + Tryptophanyl-Threonyl-Isoleucine [extracellular] ⇌ H+ [cytosol] + Tryptophanyl-Threonyl-Isoleucine [cytosol]. Transport of TrpThrIle, Extracellular, encoded by SLC15A1 or SLC15A2.
- H+ [extracellular] + Tryptophanyl-Threonyl-Tyrosine [extracellular] ⇌ H+ [cytosol] + Tryptophanyl-Threonyl-Tyrosine [cytosol]. Transport of TrpThrTyr, Extracellular, encoded by SLC15A1 or SLC15A2.
- H+ [extracellular] + Tryptophanyl-Tyrosyl-Glutamine [extracellular] ⇌ H+ [cytosol] + Tryptophanyl-Tyrosyl-Glutamine [cytosol]. Transport of TrpTyrGln, Extracellular, encoded by SLC15A1 or SLC15A2.
- H+ [extracellular] + Tryptophanyl-Tyrosyl-Tyrosine [extracellular] ⇌ H+ [cytosol] + Tryptophanyl-Tyrosyl-Tyrosine [cytosol]. Transport of Trptyrtyr, Extracellular, encoded by SLC15A1 or SLC15A2.
- H+ [extracellular] + Tryptophanyl-Valyl-Aspartate [extracellular] ⇌ H+ [cytosol] + Tryptophanyl-Valyl-Aspartate [cytosol]. Transport of TrpValAsp, Extracellular, encoded by SLC15A1 or SLC15A2.
- H+ [extracellular] + Tyrosyl-Alanine [extracellular] ⇌ H+ [cytosol] + Tyrosyl-Alanine [cytosol]. Transport of TyrAla, Extracellular, encoded by SLC15A1 or SLC15A2.
- H+ [extracellular] + Tyrosyl-Alaninyl-Phenylalanine [extracellular] ⇌ H+ [cytosol] + Tyrosyl-Alaninyl-Phenylalanine [cytosol]. Transport of TyrAlaPhe, Extracellular, encoded by SLC15A1 or SLC15A2.
- H+ [extracellular] + Tyrosyl-Arginyl-Glutamate [extracellular] ⇌ H+ [cytosol] + Tyrosyl-Arginyl-Glutamate [cytosol]. Transport of TyrArgGlu, Extracellular, encoded by SLC15A1 or SLC15A2.
- H+ [extracellular] + Tyrosyl-Arginyl-Serine [extracellular] ⇌ H+ [cytosol] + Tyrosyl-Arginyl-Serine [cytosol]. Transport of TyrArgSer, Extracellular, encoded by SLC15A1 or SLC15A2.
- H+ [extracellular] + Tyrosyl-Aspartyl-Arginine [extracellular] ⇌ H+ [cytosol] + Tyrosyl-Aspartyl-Arginine [cytosol]. Transport of TyrAspArg, Extracellular, encoded by SLC15A1 or SLC15A2.
- H+ [extracellular] + Tyrosyl-Cysteinyl-Glycine [extracellular] ⇌ H+ [cytosol] + Tyrosyl-Cysteinyl-Glycine [cytosol]. Transport of TyrCysGly, Extracellular, encoded by SLC15A1 or SLC15A2.
- H+ [extracellular] + Tyrosyl-Cysteinyl-Threonine [extracellular] ⇌ H+ [cytosol] + Tyrosyl-Cysteinyl-Threonine [cytosol]. Transport of TyrCysThr, Extracellular, encoded by SLC15A1 or SLC15A2.
- H+ [extracellular] + Tyrosyl-Glutamate [extracellular] ⇌ H+ [cytosol] + Tyrosyl-Glutamate [cytosol]. Transport of TyrGlu, Extracellular, encoded by SLC15A1 or SLC15A2.
- H+ [extracellular] + Tyrosyl-Leucyl-Arginine [extracellular] ⇌ H+ [cytosol] + Tyrosyl-Leucyl-Arginine [cytosol]. Transport of TyrLeuArg, Extracellular, encoded by SLC15A1 or SLC15A2.
- H+ [extracellular] + Tyrosyl-Phenylalanyl-Tyrosine [extracellular] ⇌ H+ [cytosol] + Tyrosyl-Phenylalanyl-Tyrosine [cytosol]. Transport of TyrPheTyr, Extracellular, encoded by SLC15A1 or SLC15A2.
- H+ [extracellular] + Tyrosyl-Threonine [extracellular] ⇌ H+ [cytosol] + Tyrosyl-Threonine [cytosol]. Transport of TyrThr, Extracellular, encoded by SLC15A1 or SLC15A2.
- H+ [extracellular] + Tyrosyl-Tryptophanyl-Phenylalanine [extracellular] ⇌ H+ [cytosol] + Tyrosyl-Tryptophanyl-Phenylalanine [cytosol]. Transport of TyrTrpPhe, Extracellular, encoded by SLC15A1 or SLC15A2.
- H+ [extracellular] + Tyrosyl-Tyrosine [extracellular] ⇌ H+ [cytosol] + Tyrosyl-Tyrosine [cytosol]. Transport of Tyrtyr, Extracellular, encoded by SLC15A1 or SLC15A2.
- H+ [extracellular] + Tyrosyl-Valyl-Methionine [extracellular] ⇌ H+ [cytosol] + Tyrosyl-Valyl-Methionine [cytosol]. Transport of TyrValMet, Extracellular, encoded by SLC15A1 or SLC15A2.
- H+ [extracellular] + Valyl-Arginyl-Glycine [extracellular] ⇌ H+ [cytosol] + Valyl-Arginyl-Glycine [cytosol]. Transport of ValArgGly, Extracellular, encoded by SLC15A1 or SLC15A2.
- H+ [extracellular] + Valyl-Histidyl-Asparagine [extracellular] ⇌ H+ [cytosol] + Valyl-Histidyl-Asparagine [cytosol]. Transport of ValHisAsn, Extracellular, encoded by SLC15A1 or SLC15A2.
- H+ [extracellular] + Valyl-Leucyl-Phenylalanine [extracellular] ⇌ H+ [cytosol] + Valyl-Leucyl-Phenylalanine [cytosol]. Transport of ValLeuPhe, Extracellular, encoded by SLC15A1 or SLC15A2.
- H+ [extracellular] + Valyl-Lysyl-Tyrosine [extracellular] ⇌ H+ [cytosol] + Valyl-Lysyl-Tyrosine [cytosol]. Transport of ValLysTyr, Extracellular, encoded by SLC15A1 or SLC15A2.
- H+ [extracellular] + Valyl-Phenylalanyl-Arginine [extracellular] ⇌ H+ [cytosol] + Valyl-Phenylalanyl-Arginine [cytosol]. Transport of ValPheArg, Extracellular, encoded by SLC15A1 or SLC15A2.
- H+ [extracellular] + Valyl-Prolyl-Tryptophan [extracellular] ⇌ H+ [cytosol] + Valyl-Prolyl-Tryptophan [cytosol]. Transport of ValProTrp, Extracellular, encoded by SLC15A1 or SLC15A2.
- H+ [extracellular] + Valyl-Seryl-Arginine [extracellular] ⇌ H+ [cytosol] + Valyl-Seryl-Arginine [cytosol]. Transport of ValSerArg, Extracellular, encoded by SLC15A1 or SLC15A2.
- H+ [extracellular] + Valyl-Tryptophanyl-Phenylalanine [extracellular] ⇌ H+ [cytosol] + Valyl-Tryptophanyl-Phenylalanine [cytosol]. Transport of ValTrpPhe, Extracellular, encoded by SLC15A1 or SLC15A2.
- H+ [extracellular] + Valyl-Tryptophanyl-Valine [extracellular] ⇌ H+ [cytosol] + Valyl-Tryptophanyl-Valine [cytosol]. Transport of ValTrpVal, Extracellular, encoded by SLC15A1 or SLC15A2.
- H+ [extracellular] + Valyl-Valine [extracellular] ⇌ H+ [cytosol] + Valyl-Valine [cytosol]. Transport of ValVal, Extracellular, encoded by SLC15A1 or SLC15A2.
- H+ [extracellular] + Tryptophanyl-Glycyl-Aspartate [extracellular] ⇌ H+ [cytosol] + Tryptophanyl-Glycyl-Aspartate [cytosol]. Transport of TrpGlyAsp, Extracellular, encoded by SLC15A1 or SLC15A2.
- 2-Palmitoylglycerophosphocholine [extracellular] ⇌ 2-Palmitoylglycerophosphocholine [cytosol]. Transport of 2-Palmitoylglycerophosphocholine, no gene assigned.
- 1-Gamma-Linolenoyl-Cholesterol, Cholesterol-Ester (18:3, Delta 6, 9, 12) [extracellular] ⇌ 1-Gamma-Linolenoyl-Cholesterol, Cholesterol-Ester (18:3, Delta 6, 9, 12) [cytosol]. Transport of 1-Gamma-Linolenoyl-Cholesterol, Cholesterol-Ester (18:3, Delta 6, 9, 12), no gene assigned.
- 1-Gamma-Linolenoyl-Cholesterol, Cholesterol-Ester (18:3, Delta 6, 9, 12) [cytosol] ⇌ 1-Gamma-Linolenoyl-Cholesterol, Cholesterol-Ester (18:3, Delta 6, 9, 12) [lysosome]. Intracellular Transport of 1-Gamma-Linolenoyl-Cholesterol, Cholesterol-Ester (18:3, Delta 6, 9, 12), no gene assigned.
- 1-Linoleoyl-Cholesterol, Cholesterol-Ester (18:2, Delta 9, 12) [extracellular] ⇌ 1-Linoleoyl-Cholesterol, Cholesterol-Ester (18:2, Delta 9, 12) [cytosol]. Transport of 1-Gamma-Linolenoyl-Cholesterol, Cholesterol-Ester (18:2, Delta 9, 12), no gene assigned.
- 1-Linoleoyl-Cholesterol, Cholesterol-Ester (18:2, Delta 9, 12) [cytosol] ⇌ 1-Linoleoyl-Cholesterol, Cholesterol-Ester (18:2, Delta 9, 12) [lysosome]. Intracellular Transport of 1-Linoleoyl-Cholesterol, Cholesterol-Ester (18:2, Delta 9, 12), no gene assigned.